One subsystem of 1263757.3 (emmamglass/Bacterial_Pathogens_GENRE_Database), a genome-scale metabolic model of Mycoplasmoides pneumoniae 54524: 10 reactions and 8 genes.
The model file names no subsystems; reactions are grouped by the subsystem or pathway that their identifiers have in BiGG, VMH, KEGG or MetaCyc, so a group may be only a fragment of its pathway.
Gene identifiers with a prefix, such as smf:Smon_0517, appear to be sequence matches in KEGG and can belong to other species.

1. ATP:N-ribosylnicotinamide 5'-phosphotransferase, EC 2.7.1.22
   N-Ribosylnicotinamide + ATP <=> ADP + H+ + Nicotinamide ribonucleotide  (cytosol)
   Genes: smf:Smon_0517

2. Atp:Nicotinamide-Nucleotide Adenylyltransferase, Nucleus, EC 2.7.7.1, 2.7.7.18
   ATP + Nicotinamide ribonucleotide <=> NAD + PPi  (cytosol)
   Genes: smf:Smon_0517 or mpm:MPNA3360

3. Nicotinamide-D-ribonucleotide amidohydrolase, EC 3.5.1.42
   H2O + Nicotinamide ribonucleotide <=> NH3 + Nicotinate ribonucleotide  (cytosol)
   Genes: mpn:MPN254

4. Nicotinate Phosphoribosyltransferase, EC 2.4.2.11
   Nicotinate ribonucleotide + PPi <=> Niacin + PRPP  (cytosol)
   Genes: aaxa:NCTC10138_01451

5. Nicotinamide-D-Ribonucleotide:Diphosphate Phospho-Alpha-D-Ribosyltransferase, EC 2.4.2.12
   PRPP + Nicotinamide => Nicotinamide ribonucleotide + PPi  (cytosol)
   Genes: mpn:MPN047

6. Nicotinate D-ribonucleoside:orthophosphate ribosyltransferase, EC 2.4.2.1
   Nicotinate D-ribonucleoside + Phosphate <=> H+ + Niacin + Ribose 1-phosphate  (cytosol)
   Genes: mpn:MPN062

7. N-Ribosylnicotinamide:orthophosphate ribosyltransferase, EC 2.4.2.1
   Phosphate + N-Ribosylnicotinamide <=> H+ + Nicotinamide + Ribose 1-phosphate  (cytosol)
   Genes: mpn:MPN062

8. Atp:Nicotinamide-Nucleotide Adenylyltransferase, Nucleus, EC 2.7.7.1, 2.7.7.18
   ATP + Nicotinate ribonucleotide => PPi + Deamido-NAD  (cytosol)
   Genes: smf:Smon_0517 or mpm:MPNA3360

9. Nad(+) Synthetase, EC 6.3.1.5, 6.3.5.1
   Deamido-NAD + ATP + NH3 => NAD + PPi + AMP + 2 H+  (cytosol)
   Genes: mpn:MPN562

10. Rxnbwi-19.X, EC 2.7.1.23
   ATP + NAD <=> NADP + ADP + H+  (cytosol)
   Genes: mpn:MPN267

Genes: mpn:MPN047, mpn:MPN562, aaxa:NCTC10138_01451, smf:Smon_0517, mpm:MPNA3360, mpn:MPN267, mpn:MPN062, mpn:MPN254

Subsystem: Nicotinate and nicotinamide metabolism